One subsystem of salmonella_fbc (opencobra/cobrapy), a genome-scale metabolic model of Salmonella enterica subsp. enterica serovar Typhimurium str. LT2: 226 reactions and 23 genes (part 2 of 2).

- 2-Acyl-sn-glycero-3-phosphoethanolamine-n-C180 + octadecanoate-n-C180 + ATP => phosphatidylethanolamine-dioctadecanoyl-n-C180 + Diphosphate + AMP in the cytoplasm. 2 acyl glycerophospho ethanolamine acyltransferase n C180 (EC 2.3.1.40), encoded by aas.
- ATP + octadecanoate-n-C180 + 2-Acyl-sn-glycero-3-phosphoglycerol-n-C180 => Phosphatidylglycerol-dioctadecanoyl-n-C180 + AMP + Diphosphate in the cytoplasm. 2 acyl glycerophospho glycerol acyltransferase n C180, encoded by aas.
- 2-octadec-11-enoyl-sn-glycerol-3-phosphate + H2O => Glycerol-3-phosphate + 2 H + octadecenoate-n-C181 in the cytoplasm. Lysophospholipase L2 2 acylglycerophosphotidate n C181, encoded by pldB.
- ATP + octadecenoate-n-C181 + 2-Acyl-sn-glycero-3-phosphoethanolamine-n-C181 => Diphosphate + AMP + phosphatidylethanolamine-dioctadec-11-enoyl-n-C181 in the cytoplasm. 2 acyl glycerophospho ethanolamine acyltransferase n C181, encoded by aas.
- 2-Acyl-sn-glycero-3-phosphoglycerol-n-C181 + octadecenoate-n-C181 + ATP => Diphosphate + AMP + Phosphatidylglycerol-dioctadec-11-enoyl-n-C181 in the cytoplasm. 2 acyl glycerophospho glycerol acyltransferase n C181, encoded by aas.
- H2O + 2-Acyl-sn-glycero-3-phosphoethanolamine-n-C120 => sn-Glycero-3-phosphoethanolamine + Dodecanoate-n-C120 + H in the cytoplasm. Lysophospholipase L2 2 acylglycerophosphoethanolamine n C120, encoded by pldB.
- H2O + 2-Acyl-sn-glycero-3-phosphoethanolamine-n-C140 => sn-Glycero-3-phosphoethanolamine + tetradecanoate-n-C140 + H in the cytoplasm. Lysophospholipase L2 2 acylglycerophosphoethanolamine n C140, encoded by pldB.
- H2O + 2-Acyl-sn-glycero-3-phosphoethanolamine-n-C141 => tetradecenoate-n-C141 + sn-Glycero-3-phosphoethanolamine + H in the cytoplasm. Lysophospholipase L2 2 acylglycerophosphoethanolamine n C141, encoded by pldB.
- 2-Acyl-sn-glycero-3-phosphoethanolamine-n-C160 + H2O => sn-Glycero-3-phosphoethanolamine + H + Hexadecanoate-n-C160 in the cytoplasm. Lysophospholipase L2 2 acylglycerophosphoethanolamine n C160 (EC 3.1.1.5), encoded by pldB.
- 2-Acyl-sn-glycero-3-phosphoethanolamine-n-C161 + H2O => Hexadecenoate-n-C161 + sn-Glycero-3-phosphoethanolamine + H in the cytoplasm. Lysophospholipase L2 2 acylglycerophosphoethanolamine n C161, encoded by pldB.
- 2-Acyl-sn-glycero-3-phosphoethanolamine-n-C180 + H2O => sn-Glycero-3-phosphoethanolamine + H + octadecanoate-n-C180 in the cytoplasm. Lysophospholipase L2 2 acylglycerophosphoethanolamine n C180 (EC 3.1.1.5), encoded by pldB.
- 2-Acyl-sn-glycero-3-phosphoethanolamine-n-C181 + H2O => sn-Glycero-3-phosphoethanolamine + H + octadecenoate-n-C181 in the cytoplasm. Lysophospholipase L2 2 acylglycerophosphoethanolamine n C181, encoded by pldB.
- 2-Acyl-sn-glycero-3-phosphoglycerol-n-C120 + H2O => Glycerophosphoglycerol + Dodecanoate-n-C120 + H in the cytoplasm. Lysophospholipase L2 2 acylglycerophosphoglycerol n C120, encoded by pldB.
- H2O + 2-Acyl-sn-glycero-3-phosphoglycerol-n-C140 => H + Glycerophosphoglycerol + tetradecanoate-n-C140 in the cytoplasm. Lysophospholipase L2 2 acylglycerophosphoglycerol n C140, encoded by pldB.
- H2O + 2-Acyl-sn-glycero-3-phosphoglycerol-n-C141 => tetradecenoate-n-C141 + H + Glycerophosphoglycerol in the cytoplasm. Lysophospholipase L2 2 acylglycerophosphoglycerol n C141, encoded by pldB.
- H2O + 2-Acyl-sn-glycero-3-phosphoglycerol-n-C160 => Glycerophosphoglycerol + H + Hexadecanoate-n-C160 in the cytoplasm. Lysophospholipase L2 2 acylglycerophosphoglycerol n C160, encoded by pldB.
- H2O + 2-Acyl-sn-glycero-3-phosphoglycerol-n-C161 => Glycerophosphoglycerol + H + Hexadecenoate-n-C161 in the cytoplasm. Lysophospholipase L2 2 acylglycerophosphoglycerol n C161, encoded by pldB.
- H2O + 2-Acyl-sn-glycero-3-phosphoglycerol-n-C180 => octadecanoate-n-C180 + Glycerophosphoglycerol + H in the cytoplasm. Lysophospholipase L2 2 acylglycerophosphoglycerol n C180, encoded by pldB.
- 2-Acyl-sn-glycero-3-phosphoglycerol-n-C181 + H2O => Glycerophosphoglycerol + H + octadecenoate-n-C181 in the cytoplasm. Lysophospholipase L2 2 acylglycerophosphoglycerol n C181, encoded by pldB.
- H2O + Phosphatidylglycerophosphate-didodecanoyl-n-C120 => Phosphate + Phosphatidylglycerol-didodecanoyl-n-C120 in the periplasm. phosphatidylglycerol phosphate phosphatase periplasm n C140 (EC 3.1.3.27), encoded by pgpB or pgpA.
- 2 Phosphatidylglycerol-didodecanoyl-n-C120 <=> Glycerol + cardiolipin-tetradodecanoyl-n-C120 in the periplasm. cardiolipin synthase periplasmic n C120, encoded by cls or ybhO.
- cardiolipin-tetradodecanoyl-n-C120 + H2O => 1-2-didodecanoyl-sn-glycerol-3-phosphate + Phosphatidylglycerol-didodecanoyl-n-C120 + H in the periplasm. cardiolipin hydrolase periplasm n C120, no gene assigned.
- H2O + 1-2-didodecanoyl-sn-glycerol-3-phosphate => 1-2-Diacyl-sn-glycerol-didodecanoyl-n-C120 + Phosphate in the periplasm. Phosphatidate phosphatase periplasmic n C120, encoded by pgpB.
- H2O + 1-2-didodecanoyl-sn-glycerol-3-phosphate => Dodecanoate-n-C120 + 2-dodecanoyl-sn-glycerol-3-phosphate in the periplasm. Phospholipase A1 phosphatidate n C120  periplasm (EC 3.1.1.32), encoded by pldA.
- 1-2-didodecanoyl-sn-glycerol-3-phosphate + H2O => H + 1-dodecanoyl-sn-glycerol-3-phosphate + Dodecanoate-n-C120 in the periplasm. Phospholipase A2 phosphatidate n C120  periplasm (EC 3.1.1.4), encoded by pldA.
- H2O + 1-dodecanoyl-sn-glycerol-3-phosphate => H + Glycerol-3-phosphate + Dodecanoate-n-C120 in the periplasm. Lysophospholipase L1 2 acylglycerophosphotidate n C120  periplasm (EC 3.1.1.5), encoded by tesA.
- H2O + Phosphatidylglycerol-didodecanoyl-n-C120 => H + 2-Acyl-sn-glycero-3-phosphoglycerol-n-C120 + Dodecanoate-n-C120 in the periplasm. Phospholipase A1 phosphatidylglycerol n C120  periplasm, encoded by pldA.
- H2O + Phosphatidylglycerol-didodecanoyl-n-C120 => H + 1-Acyl-sn-glycero-3-phosphoglycerol-n-C120 + Dodecanoate-n-C120 in the periplasm. Phospholipase A2 phosphatidylglycerol n C120  periplasm, encoded by pldA.
- H2O + 1-Acyl-sn-glycero-3-phosphoglycerol-n-C120 => H + Glycerophosphoglycerol + Dodecanoate-n-C120 in the periplasm. Lysophospholipase L1 2 acylglycerophosphoglycerol n C120  periplasm, encoded by tesA.
- H2O + Glycerophosphoglycerol => H + Glycerol-3-phosphate + Glycerol in the periplasm. Glycerophosphodiester phosphodiesterase Glycerophosphoglycerol (EC 3.1.4.46), encoded by glpQ.
- 2 Phosphatidylglycerol-ditetradecanoyl-n-C140 <=> Glycerol + cardiolipin-tetratetradecanoyl-n-C140 in the periplasm. cardiolipin synthase periplasmic n C140, encoded by cls or ybhO.
- H2O + cardiolipin-tetratetradecanoyl-n-C140 => H + Phosphatidylglycerol-ditetradecanoyl-n-C140 + 1-2-ditetradecanoyl-sn-glycerol-3-phosphate in the periplasm. cardiolipin hydrolase periplasm n C140, no gene assigned.
- H2O + 1-2-ditetradecanoyl-sn-glycerol-3-phosphate => Phosphate + 1-2-Diacyl-sn-glycerol-ditetradecanoyl-n-C140 in the periplasm. Phosphatidate phosphatase periplasmic n C140, encoded by pgpB.
- H2O + 1-2-ditetradecanoyl-sn-glycerol-3-phosphate => 2-tetradecanoyl-sn-glycerol-3-phosphate + tetradecanoate-n-C140 in the periplasm. Phospholipase A1 phosphatidate n C140  periplasm (EC 3.1.1.32), encoded by pldA.
- H2O + 1-2-ditetradecanoyl-sn-glycerol-3-phosphate => tetradecanoate-n-C140 + 1-tetradecanoyl-sn-glycerol-3-phosphate + H in the periplasm. Phospholipase A2 phosphatidate n C140  periplasm (EC 3.1.1.4), encoded by pldA.
- H2O + 1-tetradecanoyl-sn-glycerol-3-phosphate => tetradecanoate-n-C140 + Glycerol-3-phosphate + H in the periplasm. Lysophospholipase L1 2 acylglycerophosphotidate n C140  periplasm (EC 3.1.1.5), encoded by tesA.
- H2O + Phosphatidylglycerol-ditetradecanoyl-n-C140 => tetradecanoate-n-C140 + 2-Acyl-sn-glycero-3-phosphoglycerol-n-C140 + H in the periplasm. Phospholipase A1 phosphatidylglycerol n C140  periplasm, encoded by pldA.
- H2O + Phosphatidylglycerol-ditetradecanoyl-n-C140 => tetradecanoate-n-C140 + 1-Acyl-sn-glycero-3-phosphoglycerol-n-C140 + H in the periplasm. Phospholipase A2 phosphatidylglycerol n C140  periplasm, encoded by pldA.
- H2O + 1-Acyl-sn-glycero-3-phosphoglycerol-n-C140 => H + Glycerophosphoglycerol + tetradecanoate-n-C140 in the periplasm. Lysophospholipase L1 2 acylglycerophosphoglycerol n C140  periplasm, encoded by tesA.
- 2 Phosphatidylglycerol-ditetradec-7-enoyl-n-C141 <=> cardiolipin-tetratetradec-7-enoyl-n-C141 + Glycerol in the periplasm. cardiolipin synthase periplasmic n C141, encoded by cls or ybhO.
- H2O + cardiolipin-tetratetradec-7-enoyl-n-C141 => H + 1-2-ditetradec-7-enoyl-sn-glycerol-3-phosphate + Phosphatidylglycerol-ditetradec-7-enoyl-n-C141 in the periplasm. cardiolipin hydrolase periplasm n C141, no gene assigned.
- H2O + 1-2-ditetradec-7-enoyl-sn-glycerol-3-phosphate => Phosphate + 1-2-Diacyl-sn-glycerol-ditetradec-7-enoyl-n-C141 in the periplasm. Phosphatidate phosphatase periplasmic n C141, encoded by pgpB.
- H2O + 1-2-ditetradec-7-enoyl-sn-glycerol-3-phosphate => 2-tetradec-7-enoyl-sn-glycerol-3-phosphate + tetradecenoate-n-C141 in the periplasm. Phospholipase A1 phosphatidate n C141  periplasm (EC 3.1.1.32), encoded by pldA.
- H2O + 1-2-ditetradec-7-enoyl-sn-glycerol-3-phosphate => tetradecenoate-n-C141 + H + 1-tetradec-7-enoyl-sn-glycerol-3-phosphate in the periplasm. Phospholipase A2 phosphatidate n C141  periplasm (EC 3.1.1.4), encoded by pldA.
- H2O + 1-tetradec-7-enoyl-sn-glycerol-3-phosphate => tetradecenoate-n-C141 + H + Glycerol-3-phosphate in the periplasm. Lysophospholipase L1 2 acylglycerophosphotidate n C141  periplasm (EC 3.1.1.5), encoded by tesA.
- H2O + Phosphatidylglycerol-ditetradec-7-enoyl-n-C141 => tetradecenoate-n-C141 + 2-Acyl-sn-glycero-3-phosphoglycerol-n-C141 + H in the periplasm. Phospholipase A1 phosphatidylglycerol n C141  periplasm, encoded by pldA.
- H2O + Phosphatidylglycerol-ditetradec-7-enoyl-n-C141 => H + tetradecenoate-n-C141 + 1-Acyl-sn-glycero-3-phosphoglycerol-n-C141 in the periplasm. Phospholipase A2 phosphatidylglycerol n C141  periplasm, encoded by pldA.
- H2O + 1-Acyl-sn-glycero-3-phosphoglycerol-n-C141 => Glycerophosphoglycerol + tetradecenoate-n-C141 + H in the periplasm. Lysophospholipase L1 2 acylglycerophosphoglycerol n C141  periplasm, encoded by tesA.
- 2 Phosphatidylglycerol-dihexadecanoyl-n-C160 <=> Glycerol + cardiolipin-tetrahexadecanoyl-n-C160 in the periplasm. cardiolipin synthase periplasmic n C160, encoded by cls or ybhO.
- H2O + cardiolipin-tetrahexadecanoyl-n-C160 => H + Phosphatidylglycerol-dihexadecanoyl-n-C160 + 1-2-dihexadecanoyl-sn-glycerol-3-phosphate in the periplasm. cardiolipin hydrolase periplasm n C160, no gene assigned.
- H2O + 1-2-dihexadecanoyl-sn-glycerol-3-phosphate => Phosphate + 1-2-Diacyl-sn-glycerol-dihexadecanoyl-n-C160 in the periplasm. Phosphatidate phosphatase periplasmic n C160 (EC 3.1.3.4), encoded by pgpB.
- H2O + 1-2-dihexadecanoyl-sn-glycerol-3-phosphate => 2-hexadecanoyl-sn-glycerol-3-phosphate + Hexadecanoate-n-C160 in the periplasm. Phospholipase A1 phosphatidate n C160  periplasm (EC 3.1.1.32), encoded by pldA.
- H2O + 1-2-dihexadecanoyl-sn-glycerol-3-phosphate => H + 1-hexadecanoyl-sn-glycerol-3-phosphate + Hexadecanoate-n-C160 in the periplasm. Phospholipase A2 phosphatidate n C160  periplasm (EC 3.1.1.4), encoded by pldA.
- H2O + 1-hexadecanoyl-sn-glycerol-3-phosphate => H + Glycerol-3-phosphate + Hexadecanoate-n-C160 in the periplasm. Lysophospholipase L1 2 acylglycerophosphotidate n C160  periplasm (EC 3.1.1.5), encoded by tesA.
- H2O + Phosphatidylglycerol-dihexadecanoyl-n-C160 => 2-Acyl-sn-glycero-3-phosphoglycerol-n-C160 + Hexadecanoate-n-C160 + H in the periplasm. Phospholipase A1 phosphatidylglycerol n C160  periplasm, encoded by pldA.
- H2O + Phosphatidylglycerol-dihexadecanoyl-n-C160 => Hexadecanoate-n-C160 + H + 1-Acyl-sn-glycero-3-phosphoglycerol-n-C160 in the periplasm. Phospholipase A2 phosphatidylglycerol n C160  periplasm, encoded by pldA.
- H2O + 1-Acyl-sn-glycero-3-phosphoglycerol-n-C160 => H + Glycerophosphoglycerol + Hexadecanoate-n-C160 in the periplasm. Lysophospholipase L1 2 acylglycerophosphoglycerol n C160  periplasm, encoded by tesA.
- 2 Phosphatidylglycerol-dihexadec-9-enoyl-n-C161 <=> Glycerol + cardiolipin-tetrahexadec-9-enoyl-n-C161 in the periplasm. cardiolipin synthase periplasmic n C161, encoded by cls or ybhO.
- H2O + cardiolipin-tetrahexadec-9-enoyl-n-C161 => Phosphatidylglycerol-dihexadec-9-enoyl-n-C161 + 1-2-dihexadec-9-enoyl-sn-glycerol-3-phosphate + H in the periplasm. cardiolipin hydrolase periplasm n C161, no gene assigned.
- H2O + 1-2-dihexadec-9-enoyl-sn-glycerol-3-phosphate => 1-2-Diacyl-sn-glycerol-dihexadec-9-enoyl-n-C161 + Phosphate in the periplasm. Phosphatidate phosphatase periplasmic n C161, encoded by pgpB.
- H2O + 1-2-dihexadec-9-enoyl-sn-glycerol-3-phosphate => Hexadecenoate-n-C161 + 2-hexadec-9-enoyl-sn-glycerol-3-phosphate in the periplasm. Phospholipase A1 phosphatidate n C161  periplasm, encoded by pldA.
- H2O + 1-2-dihexadec-9-enoyl-sn-glycerol-3-phosphate => H + 1-hexadec-9-enoyl-sn-glycerol-3-phosphate + Hexadecenoate-n-C161 in the periplasm. Phospholipase A2 phosphatidate n C161  periplasm, encoded by pldA.
- H2O + 1-hexadec-9-enoyl-sn-glycerol-3-phosphate => H + Glycerol-3-phosphate + Hexadecenoate-n-C161 in the periplasm. Lysophospholipase L1 2 acylglycerophosphotidate n C161  periplasm, encoded by tesA.
- H2O + Phosphatidylglycerol-dihexadec-9-enoyl-n-C161 => H + 2-Acyl-sn-glycero-3-phosphoglycerol-n-C161 + Hexadecenoate-n-C161 in the periplasm. Phospholipase A1 phosphatidylglycerol n C161  periplasm, encoded by pldA.
- H2O + Phosphatidylglycerol-dihexadec-9-enoyl-n-C161 => Hexadecenoate-n-C161 + H + 1-Acyl-sn-glycero-3-phosphoglycerol-n-C161 in the periplasm. Phospholipase A2 phosphatidylglycerol n C161  periplasm, encoded by pldA.
- H2O + 1-Acyl-sn-glycero-3-phosphoglycerol-n-C161 => Glycerophosphoglycerol + H + Hexadecenoate-n-C161 in the periplasm. Lysophospholipase L1 2 acylglycerophosphoglycerol n C161  periplasm, encoded by tesA.
- 2 Phosphatidylglycerol-dioctadecanoyl-n-C180 <=> Glycerol + cardiolipin-tetraoctadecanoyl-n-C180 in the periplasm. cardiolipin synthase periplasmic n C180, encoded by cls or ybhO.
- H2O + cardiolipin-tetraoctadecanoyl-n-C180 => H + 1-2-dioctadecanoyl-sn-glycerol-3-phosphate + Phosphatidylglycerol-dioctadecanoyl-n-C180 in the periplasm. cardiolipin hydrolase periplasm n C180, no gene assigned.
- H2O + 1-2-dioctadecanoyl-sn-glycerol-3-phosphate => Phosphate + 1-2-Diacyl-sn-glycerol-dioctadecanoyl-n-C180 in the periplasm. Phosphatidate phosphatase periplasmic n C180, encoded by pgpB.
- H2O + 1-2-dioctadecanoyl-sn-glycerol-3-phosphate => 2-octadecanoyl-sn-glycerol-3-phosphate + octadecanoate-n-C180 in the periplasm. Phospholipase A1 phosphatidate n C180  periplasm (EC 3.1.1.32), encoded by pldA.
- H2O + 1-2-dioctadecanoyl-sn-glycerol-3-phosphate => H + 1-octadecanoyl-sn-glycerol-3-phosphate + octadecanoate-n-C180 in the periplasm. Phospholipase A2 phosphatidate n C180  periplasm (EC 3.1.1.4), encoded by pldA.
- H2O + 1-octadecanoyl-sn-glycerol-3-phosphate => H + Glycerol-3-phosphate + octadecanoate-n-C180 in the periplasm. Lysophospholipase L1 2 acylglycerophosphotidate n C180  periplasm (EC 3.1.1.5), encoded by tesA.
- H2O + Phosphatidylglycerol-dioctadecanoyl-n-C180 => 2-Acyl-sn-glycero-3-phosphoglycerol-n-C180 + H + octadecanoate-n-C180 in the periplasm. Phospholipase A1 phosphatidylglycerol n C180  periplasm, encoded by pldA.
- Phosphatidylglycerol-dioctadecanoyl-n-C180 + H2O => H + 1-Acyl-sn-glycero-3-phosphoglycerol-n-C180 + octadecanoate-n-C180 in the periplasm. Phospholipase A2 phosphatidylglycerol n C180  periplasm, encoded by pldA.
- H2O + 1-Acyl-sn-glycero-3-phosphoglycerol-n-C180 => H + Glycerophosphoglycerol + octadecanoate-n-C180 in the periplasm. Lysophospholipase L1 2 acylglycerophosphoglycerol n C180  periplasm, encoded by tesA.
- 2 Phosphatidylglycerol-dioctadec-11-enoyl-n-C181 <=> Glycerol + cardiolipin-tetraoctadec-11-enoyl-n-C181 in the periplasm. cardiolipin synthase periplasmic n C181, encoded by cls or ybhO.
- H2O + cardiolipin-tetraoctadec-11-enoyl-n-C181 => H + Phosphatidylglycerol-dioctadec-11-enoyl-n-C181 + 1-2-dioctadec-11-enoyl-sn-glycerol-3-phosphate in the periplasm. cardiolipin hydrolase periplasm n C181, no gene assigned.
- H2O + 1-2-dioctadec-11-enoyl-sn-glycerol-3-phosphate => Phosphate + 1-2-Diacyl-sn-glycerol-dioctadec-11-enoyl-n-C181 in the periplasm. Phosphatidate phosphatase periplasmic n C181, encoded by pgpB.
- H2O + 1-2-dioctadec-11-enoyl-sn-glycerol-3-phosphate => octadecenoate-n-C181 + 2-octadec-11-enoyl-sn-glycerol-3-phosphate in the periplasm. Phospholipase A1 phosphatidate n C181  periplasm, encoded by pldA.
- H2O + 1-2-dioctadec-11-enoyl-sn-glycerol-3-phosphate => H + octadecenoate-n-C181 + 1-octadec-11-enoyl-sn-glycerol-3-phosphate in the periplasm. Phospholipase A2 phosphatidate n C181  periplasm, encoded by pldA.
- H2O + 1-octadec-11-enoyl-sn-glycerol-3-phosphate => H + octadecenoate-n-C181 + Glycerol-3-phosphate in the periplasm. Lysophospholipase L1 2 acylglycerophosphotidate n C181  periplasm, encoded by tesA.
- H2O + Phosphatidylglycerol-dioctadec-11-enoyl-n-C181 => octadecenoate-n-C181 + H + 2-Acyl-sn-glycero-3-phosphoglycerol-n-C181 in the periplasm. Phospholipase A1 phosphatidylglycerol n C181  periplasm, encoded by pldA.
- H2O + Phosphatidylglycerol-dioctadec-11-enoyl-n-C181 => octadecenoate-n-C181 + 1-Acyl-sn-glycero-3-phosphoglycerol-n-C181 + H in the periplasm. Phospholipase A2 phosphatidylglycerol n C181  periplasm, encoded by pldA.
- H2O + 1-Acyl-sn-glycero-3-phosphoglycerol-n-C181 => Glycerophosphoglycerol + octadecenoate-n-C181 + H in the periplasm. Lysophospholipase L1 2 acylglycerophosphoglycerol n C181  periplasm, encoded by tesA.
- H2O + Phosphatidylglycerophosphate-ditetradecanoyl-n-C140 => Phosphatidylglycerol-ditetradecanoyl-n-C140 + Phosphate in the periplasm. phosphatidylglycerol phosphate phosphatase periplasm n C140, encoded by pgpB or pgpA.
- H2O + Phosphatidylglycerophosphate-ditetradec-7-enoyl-n-C141 => Phosphate + Phosphatidylglycerol-ditetradec-7-enoyl-n-C141 in the periplasm. phosphatidylglycerol phosphate phosphatase periplasm n C141, encoded by pgpA or pgpB.
- H2O + Phosphatidylglycerophosphate-dihexadecanoyl-n-C160 => Phosphate + Phosphatidylglycerol-dihexadecanoyl-n-C160 in the periplasm. phosphatidylglycerol phosphate phosphatase periplasm n C160 (EC 3.1.3.27), encoded by pgpA or pgpB.
- H2O + Phosphatidylglycerophosphate-dihexadec-9-enoyl-n-C161 => Phosphatidylglycerol-dihexadec-9-enoyl-n-C161 + Phosphate in the periplasm. phosphatidylglycerol phosphate phosphatase periplasm n C161 (EC 3.1.3.27), encoded by pgpB or pgpA.
- H2O + Phosphatidylglycerophosphate-dioctadecanoyl-n-C180 => Phosphate + Phosphatidylglycerol-dioctadecanoyl-n-C180 in the periplasm. phosphatidylglycerol phosphate phosphatase periplasm n C180 (EC 3.1.3.27), encoded by pgpB or pgpA.
- H2O + Phosphatidylglycerophosphate-dioctadec-11-enoyl-n-C181 => Phosphatidylglycerol-dioctadec-11-enoyl-n-C181 + Phosphate in the periplasm. phosphatidylglycerol phosphate phosphatase periplasm n C181 (EC 3.1.3.27), encoded by pgpA or pgpB.
- H2O + phosphatidylethanolamine-didodecanoyl-n-C120 => H + 2-Acyl-sn-glycero-3-phosphoethanolamine-n-C120 + Dodecanoate-n-C120 in the periplasm. Phospholipase A1 phosphatidylethanolamine n C120  periplasm, encoded by pldA.
- H2O + phosphatidylethanolamine-ditetradecanoyl-n-C140 => tetradecanoate-n-C140 + H + 2-Acyl-sn-glycero-3-phosphoethanolamine-n-C140 in the periplasm. Phospholipase A1 phosphatidylethanolamine n C140  periplasm, encoded by pldA.
- H2O + phosphatidylethanolamine-ditetradec-7-enoyl-n-C141 => H + tetradecenoate-n-C141 + 2-Acyl-sn-glycero-3-phosphoethanolamine-n-C141 in the periplasm. Phospholipase A1 phosphatidylethanolamine n C141  periplasm, encoded by pldA.
- H2O + phosphatidylethanolamine-dihexadecanoyl-n-C160 => 2-Acyl-sn-glycero-3-phosphoethanolamine-n-C160 + Hexadecanoate-n-C160 + H in the periplasm. Phospholipase A1 phosphatidylethanolamine n C160  periplasm (EC 3.1.1.32), encoded by pldA.
- H2O + phosphatidylethanolamine-dihexadec-9enoyl-n-C161 => 2-Acyl-sn-glycero-3-phosphoethanolamine-n-C161 + H + Hexadecenoate-n-C161 in the periplasm. Phospholipase A1 phosphatidylethanolamine n C161  periplasm, encoded by pldA.
- H2O + phosphatidylethanolamine-dioctadecanoyl-n-C180 => 2-Acyl-sn-glycero-3-phosphoethanolamine-n-C180 + H + octadecanoate-n-C180 in the periplasm. Phospholipase A1 phosphatidylethanolamine n C180  periplasm (EC 3.1.1.32), encoded by pldA.
- H2O + phosphatidylethanolamine-dioctadec-11-enoyl-n-C181 => H + octadecenoate-n-C181 + 2-Acyl-sn-glycero-3-phosphoethanolamine-n-C181 in the periplasm. Phospholipase A1 phosphatidylethanolamine n C181  periplasm, encoded by pldA.
- H2O + phosphatidylethanolamine-didodecanoyl-n-C120 => H + 1-Acyl-sn-glycero-3-phosphoethanolamine-n-C120 + Dodecanoate-n-C120 in the periplasm. Phospholipase A2 phosphatidylethanolamine n C120  periplasm, encoded by pldA.
- H2O + 1-Acyl-sn-glycero-3-phosphoethanolamine-n-C120 => H + sn-Glycero-3-phosphoethanolamine + Dodecanoate-n-C120 in the periplasm. Lysophospholipase L1 2 acylglycerophosphoethanolamine n C120  periplasm, encoded by tesA.
- H2O + sn-Glycero-3-phosphoethanolamine => Ethanolamine + H + Glycerol-3-phosphate in the periplasm. Glycerophosphodiester phosphodiesterase Glycerophosphoethanolamine (EC 3.1.4.2, 3.1.4.46), encoded by glpQ.
- H2O + phosphatidylethanolamine-ditetradecanoyl-n-C140 => tetradecanoate-n-C140 + H + 1-Acyl-sn-glycero-3-phosphoethanolamine-n-C140 in the periplasm. Phospholipase A2 phosphatidylethanolamine n C140  periplasm, encoded by pldA.
- H2O + 1-Acyl-sn-glycero-3-phosphoethanolamine-n-C140 => tetradecanoate-n-C140 + H + sn-Glycero-3-phosphoethanolamine in the periplasm. Lysophospholipase L1 2 acylglycerophosphoethanolamine n C140  periplasm, encoded by tesA.
- H2O + phosphatidylethanolamine-ditetradec-7-enoyl-n-C141 => H + tetradecenoate-n-C141 + 1-Acyl-sn-glycero-3-phosphoethanolamine-n-C141 in the periplasm. Phospholipase A2 phosphatidylethanolamine n C141  periplasm, encoded by pldA.
- H2O + 1-Acyl-sn-glycero-3-phosphoethanolamine-n-C141 => H + tetradecenoate-n-C141 + sn-Glycero-3-phosphoethanolamine in the periplasm. Lysophospholipase L1 2 acylglycerophosphoethanolamine n C141  periplasm, encoded by tesA.
- phosphatidylethanolamine-dihexadecanoyl-n-C160 + H2O => 1-Acyl-sn-glycero-3-phosphoethanolamine-n-C160 + Hexadecanoate-n-C160 + H in the periplasm. Phospholipase A2 phosphatidylethanolamine n C160  periplasm, encoded by pldA.
- 1-Acyl-sn-glycero-3-phosphoethanolamine-n-C160 + H2O => H + sn-Glycero-3-phosphoethanolamine + Hexadecanoate-n-C160 in the periplasm. Lysophospholipase L1 2 acylglycerophosphoethanolamine n C160  periplasm, encoded by tesA.
- H2O + phosphatidylethanolamine-dihexadec-9enoyl-n-C161 => H + 1-Acyl-sn-glycero-3-phosphoethanolamine-n-C161 + Hexadecenoate-n-C161 in the periplasm. Phospholipase A2 phosphatidylethanolamine n C161  periplasm, encoded by pldA.
- H2O + 1-Acyl-sn-glycero-3-phosphoethanolamine-n-C161 => Hexadecenoate-n-C161 + H + sn-Glycero-3-phosphoethanolamine in the periplasm. Lysophospholipase L1 2 acylglycerophosphoethanolamine n C161  periplasm, encoded by tesA.
- H2O + phosphatidylethanolamine-dioctadecanoyl-n-C180 => octadecanoate-n-C180 + H + 1-Acyl-sn-glycero-3-phosphoethanolamine-n-C180 in the periplasm. Phospholipase A2 phosphatidylethanolamine n C180  periplasm, encoded by pldA.
- 1-Acyl-sn-glycero-3-phosphoethanolamine-n-C180 + H2O => octadecanoate-n-C180 + H + sn-Glycero-3-phosphoethanolamine in the periplasm. Lysophospholipase L1 2 acylglycerophosphoethanolamine n C180  periplasm, encoded by tesA.
- H2O + phosphatidylethanolamine-dioctadec-11-enoyl-n-C181 => H + octadecenoate-n-C181 + 1-Acyl-sn-glycero-3-phosphoethanolamine-n-C181 in the periplasm. Phospholipase A2 phosphatidylethanolamine n C181  periplasm, encoded by pldA.
- H2O + 1-Acyl-sn-glycero-3-phosphoethanolamine-n-C181 => H + sn-Glycero-3-phosphoethanolamine + octadecenoate-n-C181 in the periplasm. Lysophospholipase L1 2 acylglycerophosphoethanolamine n C181  periplasm, encoded by tesA.
- 3 Nicotinamide-adenine-dinucleotide--reduced + 5 H + Sulfite => Hydrogen-sulfide + 3 Nicotinamide-adenine-dinucleotide + 3 H2O in the cytoplasm. Sulfite reductase, encoded by asrA and asrB and asrC.

Subsystem: Glycerophospholipid Metabolism